# Cardiolipin Biosynthesis CL(i-13:0/i-19:0/a-17:0/18:2(9Z,11Z))[rac] (SMP0577626)

Organism: Bos taurus
Category: Metabolite Pathway / Metabolic
Propagated by homology from SMP0473074

## Summary
Cardiolipin (CL) is an important component of the inner mitochondrial membrane where it constitutes about 20% of the total lipid composition. It is essential for the optimal function of numerous enzymes that are involved in mitochondrial energy metabolism (Wikipedia). Cardiolipin biosynthesis occurs mainly in the mitochondria, but there also exists an alternative synthesis route for CDP-diacylglycerol that takes place in the endoplasmic reticulum. This second route may supplement this pathway. All membrane-localized enzymes are coloured dark green in the image. First, dihydroxyacetone phosphate (or glycerone phosphate) from glycolysis is used by the cytosolic enzyme glycerol-3-phosphate dehydrogenase [NAD(+)] to synthesize sn-glycerol 3-phosphate. Second, the mitochondrial outer membrane enzyme glycerol-3-phosphate acyltransferase esterifies an acyl-group to the sn-1 position of sn-glycerol 3-phosphate to form 1-acyl-sn-glycerol 3-phosphate (lysophosphatidic acid or LPA). Third, the enzyme 1-acyl-sn-glycerol-3-phosphate acyltransferase converts LPA into phosphatidic acid (PA or 1,2-diacyl-sn-glycerol 3-phosphate) by esterifying an acyl-group to the sn-2 position of the glycerol backbone. PA is then transferred to the inner mitochondrial membrane to continue cardiolipin synthesis. Fourth, magnesium-dependent phosphatidate cytidylyltransferase catalyzes the conversion of PA into CDP-diacylglycerol. Fifth, CDP-diacylglycerol--glycerol-3-phosphate 3-phosphatidyltransferase synthesizes phosphatidylglycerophosphate (PGP). Sixth, phosphatidylglycerophosphatase and protein-tyrosine phosphatase dephosphorylates PGP to form phosphatidylglycerol (PG). Last, cardiolipin synthase catalyzes the synthesis of cardiolipin by transferring a phosphatidyl group from a second CDP-diacylglycerol to PG. It requires a divalent metal cation cofactor.

## Reactions among these elements
1. Dihydroxyacetone phosphate + NADH => Glycerol 3-phosphate + NAD; catalysed by Glycerol-3-phosphate dehydrogenase [NAD(+)], cytoplasmic (GPD1)
2. Isotridecanoyl-CoA + Glycerol 3-phosphate => Coenzyme A + LysoPA(i-13:0/0:0); catalysed by Glycerol-3-phosphate acyltransferase
3. LysoPA(i-13:0/0:0) + Isononadecanoyl-CoA => PA(i-13:0/i-19:0) + Coenzyme A; catalysed by 1-Acyl-sn-glycerol-3-phosphate acyltransferase epsilon
4. Cytidine triphosphate + PA(i-13:0/i-19:0) => Pyrophosphate + CDP-DG(i-13:0/i-19:0); catalysed by Phosphatidate cytidylyltransferase 2
5. CDP-DG(i-13:0/i-19:0) + Glycerol 3-phosphate => PGP(i-13:0/i-19:0) + Cytidine monophosphate; catalysed by CDP-diacylglycerol--glycerol-3-phosphate 3-phosphatidyltransferase, mitochondrial

## Proteins
Glycerol-3-phosphate dehydrogenase [NAD(+)], cytoplasmic (GPD1, Q5EA88); Glycerol-3-phosphate dehydrogenase [NAD(+)], cytoplasmic (GPD1, Q2HJE6); Phosphatidate cytidylyltransferase 2 (CDS2, A0JNC1); CDP-diacylglycerol--glycerol-3-phosphate 3-phosphatidyltransferase, mitochondrial (PGS1, Q2KJ28); Glycerol-3-phosphate acyltransferase; 1-Acyl-sn-glycerol-3-phosphate acyltransferase epsilon; Phosphatidylglycerophosphatase and protein-tyrosine phosphatase 1; Cardiolipin synthase

## Genes in the diagram
GPAM, AGPAT4, PTPMT1, CRLS1

## Metabolites
CDP-DG(a-17:0/18:2(9Z,11Z)); CDP-DG(i-13:0/i-19:0); Coenzyme A; Cytidine monophosphate; Cytidine triphosphate; Dihydroxyacetone phosphate; Glycerol 3-phosphate; Hydrogen Ion; Isononadecanoyl-CoA; Isotridecanoyl-CoA; LysoPA(i-13:0/0:0); NAD; NADH; PA(i-13:0/i-19:0); PG(16:0/16:0); PGP(i-13:0/i-19:0); Phosphate; Pyrophosphate; Water

## References
PMID 16305752, PMID 16276094, PMID 19393038